Pathway: Glycerophospholipid metabolism - Lactococcus lactis subsp. cremoris UC509.9
KEGG pathway lli00564
Organism: Lactococcus lactis subsp. cremoris UC509.9 (Prokaryotes > Bacteria > Bacilli > Lactococcus)
Genes are placed on KEGG's reference pathway by orthology. The organism may not use every step.
Class: Metabolism > Lipid metabolism

[Reactions]
* Phosphatidate => CDP-diacylglycerol. CTP + Phosphatidate <=> Diphosphate + CDP-diacylglycerol (R01799, EC 2.7.7.41). Catalysed by phosphatidate cytidylyltransferase: cdsA (uc509_2110).
* 1,2-Diacyl-sn-glycerol => Phosphatidate. ATP + 1,2-Diacyl-sn-glycerol <=> ADP + Phosphatidate (R02240, EC 2.7.1.107). Catalysed by diacylglycerol kinase (ATP): uc509_0452.
* sn-Glycero-3-phosphocholine => sn-Glycerol 3-phosphate + Choline. sn-Glycero-3-phosphocholine + H2O <=> Choline + sn-Glycerol 3-phosphate (R01030, EC 3.1.4.46). Catalysed by glycerophosphoryl diester phosphodiesterase: uc509_0036.
* sn-Glycerol 3-phosphate <=> Glycerone phosphate. sn-Glycerol 3-phosphate + NAD+ <=> Glycerone phosphate + NADH + H+ (R00842, EC 1.1.1.94). Catalysed by glycerol-3-phosphate dehydrogenase (NAD(P)+): gpsA (uc509_1352).
* 1-Acyl-sn-glycerol 3-phosphate => Phosphatidate. Phosphatidate + CoA <=> 1-Acyl-sn-glycerol 3-phosphate + Acyl-CoA (R02241, EC 2.3.1.51). Catalysed by 1-acyl-sn-glycerol-3-phosphate acyltransferase: uc509_0093.
* sn-Glycerol 3-phosphate <=> Glycerone phosphate. sn-Glycerol 3-phosphate + NADP+ <=> Glycerone phosphate + NADPH + H+ (R00844, EC 1.1.1.94). Catalysed by glycerol-3-phosphate dehydrogenase (NAD(P)+): gpsA.
* sn-Glycerol 3-phosphate <=> Glycerone phosphate. sn-Glycerol 3-phosphate + FAD <=> Glycerone phosphate + FADH2 (R00848, EC 1.1.5.3). Catalysed by glycerol-3-phosphate dehydrogenase: glpD (uc509_1378).
* sn-Glycerol 3-phosphate => CDP-glycerol. CTP + sn-Glycerol 3-phosphate <=> Diphosphate + CDP-glycerol (R00856, EC 2.7.7.39). Catalysed by glycerol-3-phosphate cytidylyltransferase: tagD2 (uc509_0217).
* sn-Glycerol 3-phosphate => 1-Acyl-sn-glycerol 3-phosphate. Acyl phosphate + sn-Glycerol 3-phosphate <=> 1-Acyl-sn-glycerol 3-phosphate + Orthophosphate (R12241, EC 2.3.1.275). Catalysed by acyl phosphate:glycerol-3-phosphate acyltransferase: uc509_1031.
* sn-Glycero-3-phosphoethanolamine => Ethanolamine + sn-Glycerol 3-phosphate. sn-Glycero-3-phosphoethanolamine + H2O <=> Ethanolamine + sn-Glycerol 3-phosphate (R01470, EC 3.1.4.46). Catalysed by glycerophosphoryl diester phosphodiesterase: uc509_0036.
* CDP-diacylglycerol => Phosphatidylglycerophosphate. CDP-diacylglycerol + sn-Glycerol 3-phosphate <=> CMP + Phosphatidylglycerophosphate (R01801, EC 2.7.8.5). Catalysed by CDP-diacylglycerol---glycerol-3-phosphate 3-phosphatidyltransferase: pgsA (uc509_1936).
* Phosphatidylglycerophosphate => Phosphatidylglycerol. Phosphatidylglycerophosphate + H2O <=> Phosphatidylglycerol + Orthophosphate (R02029, EC 3.1.3.27). Catalysed by phosphatidylglycerophosphatase: uc509_2194.
* Phosphatidylglycerol => Cardiolipin. 2 Phosphatidylglycerol <=> Cardiolipin + Glycerol (R07390, EC 2.7.8.-). Catalysed by cardiolipin synthase A/B: clsA (uc509_1012).

[Other genes on the map]
* uc509_1521: putative lysophospholipase [K01048; EC 3.1.1.5]
